Pathway: Cationic antimicrobial peptide (CAMP) resistance - Francisella sp. LA112445
KEGG pathway frl01503
Organism: Francisella sp. LA112445 (Prokaryotes > Bacteria > other Gammaproteobacteria > Francisella)
Genes are placed on KEGG's reference pathway by orthology. The organism may not use every step.
Class: Human Diseases > Drug resistance: antimicrobial

## Interactions and regulation (reference wiring, genes placed by orthology)
* FIP56_02215 [acrA]/FIP56_09175 [acrA] binds FIP56_09180 [acrB].
* The complex of FIP56_02215 [acrA]/FIP56_09175 [acrA] + FIP56_09180 [acrB] binds FIP56_09700 [tolC].
* lpxA activates KDO2-lipid A.

## Genes
* FIP56_02215: efflux RND transporter periplasmic adaptor subunit [K03585]
* FIP56_09175: efflux RND transporter periplasmic adaptor subunit [K03585]
* FIP56_09180: multidrug efflux protein [K18138]
* FIP56_09700: hypothetical protein [K12340]
* lpxA (FIP56_02445): acyl-ACP--UDP-N-acetylglucosamine O-acyltransferase [K00677; EC 2.3.1.129]
